Pathway: Metabolic pathways - Brucella sp. 09RB8471 (part 2 of 7)
KEGG pathway brj01100
Organism: Brucella sp. 09RB8471 (Prokaryotes > Bacteria > Alphaproteobacteria > Brucella)
Genes are placed on KEGG's reference pathway by orthology. The organism may not use every step.

Deoxyribonucleotide biosynthesis, ADP/GDP/CDP/UDP => dATP/dGTP/dCTP/dUTP (module M00053, complete in this genome):
(3) New starting compound: GDP <=> dGDP. dGDP + Thioredoxin disulfide + H2O <=> GDP + Thioredoxin (R02019, EC 1.17.4.1). Catalysed by ribonucleoside-diphosphate reductase alpha chain: BKD03_02400, BKD03_16990; ribonucleoside-diphosphate reductase beta chain: BKD03_02405.
(4) dGDP <=> dGTP. ATP + dGDP <=> ADP + dGTP (R01857, EC 2.7.4.6). Catalysed by nucleoside-diphosphate kinase: BKD03_07415.
(5) New starting compound: CDP <=> dCDP. dCDP + Thioredoxin disulfide + H2O <=> Thioredoxin + CDP (R02024, EC 1.17.4.1). Catalysed by ribonucleoside-diphosphate reductase alpha chain: BKD03_02400, BKD03_16990; ribonucleoside-diphosphate reductase beta chain: BKD03_02405.
(6) dCDP <=> dCTP. ATP + dCDP <=> ADP + dCTP (R02326, EC 2.7.4.6). Catalysed by nucleoside-diphosphate kinase: BKD03_07415.
(7) New starting compound: UDP <=> dUDP. dUDP + Thioredoxin disulfide + H2O <=> Thioredoxin + UDP (R02018, EC 1.17.4.1). Catalysed by ribonucleoside-diphosphate reductase alpha chain: BKD03_02400, BKD03_16990; ribonucleoside-diphosphate reductase beta chain: BKD03_02405.
(8) dUDP <=> dUTP. ATP + dUDP <=> ADP + dUTP (R02331, EC 2.7.4.6). Catalysed by nucleoside-diphosphate kinase: BKD03_07415.

Gluconeogenesis, oxaloacetate => fructose-6P (module M00003, complete in this genome):
(1) Oxaloacetate <=> Phosphoenolpyruvate. ATP + Oxaloacetate <=> ADP + Phosphoenolpyruvate + CO2 (R00341, EC 4.1.1.49). Catalysed by phosphoenolpyruvate carboxykinase (ATP): BKD03_11340.
(2) Phosphoenolpyruvate <=> 2-Phospho-D-glycerate. 2-Phospho-D-glycerate <=> Phosphoenolpyruvate + H2O (R00658, EC 4.2.1.11). Catalysed by enolase 1/2/3: BKD03_16435.
(3) 2-Phospho-D-glycerate <=> 3-Phospho-D-glycerate (R01518, EC 5.4.2.11). Catalysed by 2,3-bisphosphoglycerate-dependent phosphoglycerate mutase: BKD03_00060, BKD03_05865.
(4) 3-Phospho-D-glycerate <=> 3-Phospho-D-glyceroyl phosphate. ATP + 3-Phospho-D-glycerate <=> ADP + 3-Phospho-D-glyceroyl phosphate (R01512, EC 2.7.2.3). Catalysed by phosphoglycerate kinase: BKD03_13185.
(5) 3-Phospho-D-glyceroyl phosphate <=> D-Glyceraldehyde 3-phosphate. D-Glyceraldehyde 3-phosphate + Orthophosphate + NAD+ <=> 3-Phospho-D-glyceroyl phosphate + NADH + H+ (R01061, EC 1.2.1.12). Catalysed by glyceraldehyde 3-phosphate dehydrogenase (phosphorylating): BKD03_13190.
(6) D-Glyceraldehyde 3-phosphate <=> Glycerone phosphate (R01015, EC 5.3.1.1). Catalysed by triosephosphate isomerase (TIM): BKD03_16410.
(7) Glycerone phosphate + D-Glyceraldehyde 3-phosphate <=> D-Fructose 1,6-bisphosphate. D-Fructose 1,6-bisphosphate <=> Glycerone phosphate + D-Glyceraldehyde 3-phosphate (R01068, EC 4.1.2.13). Catalysed by fructose-bisphosphate aldolase, class II: BKD03_02215.
(8) D-Fructose 1,6-bisphosphate <=> D-Fructose 6-phosphate. D-Fructose 1,6-bisphosphate + H2O <=> D-Fructose 6-phosphate + Orthophosphate (R00762, EC 3.1.3.11). Catalysed by fructose-1,6-bisphosphatase II / sedoheptulose-1,7-bisphosphatase: BKD03_15775.

PreQ1 biosynthesis, GTP => 7-Aminomethyl-7-deazaguanine (module M00988, complete in this genome):
(1) GTP <=> Formamidopyrimidine nucleoside triphosphate. GTP + H2O <=> Formamidopyrimidine nucleoside triphosphate (R00428, EC 3.5.4.16). Catalysed by GTP cyclohydrolase IA: BKD03_05990, BKD03_17170.
(2) Formamidopyrimidine nucleoside triphosphate <=> 2,5-Diaminopyrimidine nucleoside triphosphate. Formamidopyrimidine nucleoside triphosphate + H2O <=> 2,5-Diaminopyrimidine nucleoside triphosphate + Formate (R05046, EC 3.5.4.16). Catalysed by GTP cyclohydrolase IA: BKD03_05990, BKD03_17170.
(3) 2,5-Diaminopyrimidine nucleoside triphosphate <=> 2,5-Diamino-6-(5'-triphosphoryl-3',4'-trihydroxy-2'-oxopentyl)-amino-4-oxopyrimidine (R05048, EC 3.5.4.16). Catalysed by GTP cyclohydrolase IA: BKD03_05990, BKD03_17170.
(4) 2,5-Diamino-6-(5'-triphosphoryl-3',4'-trihydroxy-2'-oxopentyl)-amino-4-oxopyrimidine <=> 7,8-Dihydroneopterin 3'-triphosphate. 7,8-Dihydroneopterin 3'-triphosphate + H2O <=> 2,5-Diamino-6-(5'-triphosphoryl-3',4'-trihydroxy-2'-oxopentyl)-amino-4-oxopyrimidine (R04639, EC 3.5.4.16). Catalysed by GTP cyclohydrolase IA: BKD03_05990, BKD03_17170.
(5) 7,8-Dihydroneopterin 3'-triphosphate <=> 6-Carboxy-5,6,7,8-tetrahydropterin. 7,8-Dihydroneopterin 3'-triphosphate + H2O <=> 6-Carboxy-5,6,7,8-tetrahydropterin + Acetaldehyde + Triphosphate (R09959, EC 4.1.2.50). Catalysed by 6-pyruvoyltetrahydropterin/6-carboxytetrahydropterin synthase: BKD03_11910.
(6) 6-Carboxy-5,6,7,8-tetrahydropterin <=> 7-Carboxy-7-carbaguanine. 6-Carboxy-5,6,7,8-tetrahydropterin <=> 7-Carboxy-7-carbaguanine + Ammonia (R10002, EC 4.3.99.3). Catalysed by 7-carboxy-7-deazaguanine synthase: BKD03_11905.
(7) 7-Carboxy-7-carbaguanine <=> 7-Cyano-7-carbaguanine. 2 ATP + Ammonia + 7-Carboxy-7-carbaguanine <=> 2 AMP + 2 Diphosphate + 7-Cyano-7-carbaguanine (R09978, EC 6.3.4.20). Catalysed by 7-cyano-7-deazaguanine synthase: BKD03_11915.
(8) 7-Cyano-7-carbaguanine <=> 7-Aminomethyl-7-carbaguanine. 7-Aminomethyl-7-carbaguanine + 2 NADP+ <=> 7-Cyano-7-carbaguanine + 2 NADPH + 2 H+ (R07605, EC 1.7.1.13). Catalysed by 7-cyano-7-deazaguanine reductase: BKD03_16195.

UDP-MurNAc biosynthesis, Fru-6P => UDP-MurNAc (module M00995, complete in this genome):
(1) D-Fructose 6-phosphate <=> D-Glucosamine 6-phosphate. L-Glutamine + D-Fructose 6-phosphate <=> L-Glutamate + D-Glucosamine 6-phosphate (R00768, EC 2.6.1.16). Catalysed by glutamine---fructose-6-phosphate transaminase (isomerizing): BKD03_02005, BKD03_03820.
(2) D-Glucosamine 6-phosphate <=> alpha-D-Glucosamine 1-phosphate. alpha-D-Glucosamine 1-phosphate <=> D-Glucosamine 6-phosphate (R02060, EC 5.4.2.10). Catalysed by phosphoglucosamine mutase: BKD03_13365.
(3) alpha-D-Glucosamine 1-phosphate <=> N-Acetyl-alpha-D-glucosamine 1-phosphate. Acetyl-CoA + alpha-D-Glucosamine 1-phosphate <=> CoA + N-Acetyl-alpha-D-glucosamine 1-phosphate (R05332, EC 2.3.1.157). Catalysed by bifunctional UDP-N-acetylglucosamine pyrophosphorylase / glucosamine-1-phosphate N-acetyltransferase: BKD03_03815.
(4) N-Acetyl-alpha-D-glucosamine 1-phosphate <=> UDP-N-acetyl-alpha-D-glucosamine. UTP + N-Acetyl-alpha-D-glucosamine 1-phosphate <=> Diphosphate + UDP-N-acetyl-alpha-D-glucosamine (R00416, EC 2.7.7.23). Catalysed by bifunctional UDP-N-acetylglucosamine pyrophosphorylase / glucosamine-1-phosphate N-acetyltransferase: BKD03_03815.
(5) UDP-N-acetyl-alpha-D-glucosamine <=> UDP-N-acetyl-3-(1-carboxyvinyl)-D-glucosamine. Phosphoenolpyruvate + UDP-N-acetyl-alpha-D-glucosamine <=> UDP-N-acetyl-3-(1-carboxyvinyl)-D-glucosamine + Orthophosphate (R00660, EC 2.5.1.7). Catalysed by UDP-N-acetylglucosamine 1-carboxyvinyltransferase: BKD03_09575.
(6) UDP-N-acetyl-3-(1-carboxyvinyl)-D-glucosamine <=> UDP-N-acetylmuramate. UDP-N-acetylmuramate + NAD+ <=> UDP-N-acetyl-3-(1-carboxyvinyl)-D-glucosamine + NADH + H+ (R03191, EC 1.3.1.98). Catalysed by UDP-N-acetylmuramate dehydrogenase: BKD03_14775. Alternatively: UDP-N-acetylmuramate + NADP+ <=> UDP-N-acetyl-3-(1-carboxyvinyl)-D-glucosamine + NADPH + H+ (R03192, EC 1.3.1.98). Catalysed by UDP-N-acetylmuramate dehydrogenase: BKD03_14775.

Pyrimidine degradation, uracil => beta-alanine, thymine => 3-aminoisobutanoate (module M00046, complete in this genome):
(1) Uracil <=> 5,6-Dihydrouracil. 5,6-Dihydrouracil + NAD+ <=> Uracil + NADH + H+ (R00977, EC 1.3.1.1). Catalysed by dihydropyrimidine dehydrogenase (NAD+) subunit PreT: BKD03_09360; dihydropyrimidine dehydrogenase (NAD+) subunit PreA: BKD03_09365.
(2) 5,6-Dihydrouracil <=> 3-Ureidopropionate. 5,6-Dihydrouracil + H2O <=> 3-Ureidopropionate (R02269, EC 3.5.2.2). Catalysed by dihydropyrimidinase: BKD03_09405.
(3) 3-Ureidopropionate <=> beta-Alanine. 3-Ureidopropionate + H2O <=> beta-Alanine + CO2 + Ammonia (R00905, EC 3.5.1.6). Catalysed by beta-ureidopropionase / N-carbamoyl-L-amino-acid hydrolase: BKD03_09400.
(4) New starting compound: Thymine <=> (R)-5,6-Dihydrothymine. (R)-5,6-Dihydrothymine + NAD+ <=> Thymine + NADH + H+ (R11026, EC 1.3.1.1). Catalysed by dihydropyrimidine dehydrogenase (NAD+) subunit PreT: BKD03_09360; dihydropyrimidine dehydrogenase (NAD+) subunit PreA: BKD03_09365.
(5) (R)-5,6-Dihydrothymine <=> (R)-3-Ureidoisobutyrate. (R)-5,6-Dihydrothymine + H2O <=> (R)-3-Ureidoisobutyrate (R03055, EC 3.5.2.2). Catalysed by dihydropyrimidinase: BKD03_09405.
(6) (R)-3-Ureidoisobutyrate <=> (R)-3-Amino-2-methylpropanoate. (R)-3-Ureidoisobutyrate + H2O <=> (R)-3-Amino-2-methylpropanoate + CO2 + Ammonia (R04666, EC 3.5.1.6). Catalysed by beta-ureidopropionase / N-carbamoyl-L-amino-acid hydrolase: BKD03_09400.

Glyoxylate cycle (module M00012, complete in this genome):
(1) Acetyl-CoA + Oxaloacetate <=> Citrate. Reaction R00351 (BKD03_16365), as in step 1 of module M00009.
(2) Citrate <=> cis-Aconitate. Reaction R01325 (BKD03_10375), as in step 2 of module M00009.
(3) cis-Aconitate <=> Isocitrate. Reaction R01900 (BKD03_10375), as in step 2 of module M00009.
(4) Isocitrate <=> Glyoxylate. Isocitrate <=> Succinate + Glyoxylate (R00479, EC 4.1.3.1). Catalysed by isocitrate/methylisocitrate lyase: BKD03_13730.
(5) Acetyl-CoA + Glyoxylate <=> (S)-Malate. (S)-Malate + CoA <=> Acetyl-CoA + H2O + Glyoxylate (R00472, EC 2.3.3.9). Catalysed by malate synthase: BKD03_13550.
(6) (S)-Malate <=> Oxaloacetate. Reaction R00342 (BKD03_12210), as in step 10 of module M00009.

Threonine biosynthesis, aspartate => homoserine => threonine (module M00018, complete in this genome):
(1) L-Aspartate <=> 4-Phospho-L-aspartate. Reaction R00480 (BKD03_12480), as in step 1 of module M00016.
(2) 4-Phospho-L-aspartate <=> L-Aspartate 4-semialdehyde. Reaction R02291 (BKD03_02135), as in step 2 of module M00016.
(3) L-Aspartate 4-semialdehyde <=> L-Homoserine. L-Homoserine + NAD+ <=> L-Aspartate 4-semialdehyde + NADH + H+ (R01773, EC 1.1.1.3). Catalysed by homoserine dehydrogenase: BKD03_15770. Alternatively: L-Homoserine + NADP+ <=> L-Aspartate 4-semialdehyde + NADPH + H+ (R01775, EC 1.1.1.3). Catalysed by homoserine dehydrogenase: BKD03_15770.
(4) L-Homoserine <=> O-Phospho-L-homoserine. ATP + L-Homoserine <=> ADP + O-Phospho-L-homoserine (R01771, EC 2.7.1.39). Catalysed by homoserine kinase type II: BKD03_08400.
(5) O-Phospho-L-homoserine <=> L-Threonine. O-Phospho-L-homoserine + H2O <=> L-Threonine + Orthophosphate (R01466, EC 4.2.3.1). Catalysed by threonine synthase: BKD03_08360.

Pyrimidine deoxyribonucleotide biosynthesis, UDP => dTTP (module M00938, complete in this genome):
(1) UDP <=> dUDP. Reaction R02018 (BKD03_02400, BKD03_16990, BKD03_02405), as in step 7 of module M00053.
(2) dUDP <=> dUTP. Reaction R02331 (BKD03_07415), as in step 8 of module M00053.
(3) dUTP <=> dUMP. dUTP + H2O <=> dUMP + Diphosphate (R02100, EC 3.6.1.23). Catalysed by dUTP diphosphatase: BKD03_13515.
(4) dUMP <=> dTMP. dUMP + 5,10-Methylenetetrahydrofolate <=> Dihydrofolate + dTMP (R02101, EC 2.1.1.45). Catalysed by thymidylate synthase: BKD03_14950.
(5) dTMP <=> dTDP. ATP + dTMP <=> ADP + dTDP (R02094, EC 2.7.4.9). Catalysed by dTMP kinase: BKD03_16740.
(6) dTDP <=> dTTP. ATP + dTDP <=> ADP + dTTP (R02093, EC 2.7.4.6). Catalysed by nucleoside-diphosphate kinase: BKD03_07415.

Adenine ribonucleotide degradation, AMP => Urate (module M00958, complete in this genome):
(1) AMP <=> IMP. Reaction R00181. No gene is listed for this step.
(2) IMP <=> Inosine. IMP + H2O <=> Inosine + Orthophosphate (R01126, EC 3.1.3.5). Catalysed by 5'/3'-nucleotidase: BKD03_06520.
(3) From the substrate of step 1: AMP <=> Adenosine. AMP + H2O <=> Adenosine + Orthophosphate (R00183, EC 3.1.3.5). Catalysed by 5'/3'-nucleotidase: BKD03_06520.
(4) Adenosine <=> Inosine. Adenosine + H2O <=> Inosine + Ammonia (R01560, EC 3.5.4.4). Catalysed by purine-nucleoside/S-methyl-5'-thioadenosine phosphorylase / adenosine deaminase: BKD03_14160.
(5) Inosine <=> Hypoxanthine. Inosine + Orthophosphate <=> Hypoxanthine + alpha-D-Ribose 1-phosphate (R01863, EC 2.4.2.1). Catalysed by purine-nucleoside/S-methyl-5'-thioadenosine phosphorylase / adenosine deaminase: BKD03_14160.
(6) Hypoxanthine <=> Xanthine. Hypoxanthine + NAD+ + H2O <=> Xanthine + NADH + H+ (R01768, EC 1.17.1.4). Catalysed by xanthine dehydrogenase small subunit: BKD03_09045; xanthine dehydrogenase large subunit: BKD03_09040.
(7) Xanthine <=> Urate. Xanthine + NAD+ + H2O <=> Urate + NADH + H+ (R02103, EC 1.17.1.4). Catalysed by xanthine dehydrogenase small subunit: BKD03_09045; xanthine dehydrogenase large subunit: BKD03_09040.

Ornithine biosynthesis, glutamate => ornithine (module M00028, complete in this genome):
(1) L-Glutamate <=> N-Acetyl-L-glutamate. Acetyl-CoA + L-Glutamate <=> CoA + N-Acetyl-L-glutamate (R00259, EC 2.3.1.1). Catalysed by glutamate N-acetyltransferase / amino-acid N-acetyltransferase: BKD03_12140.
(2) N-Acetyl-L-glutamate <=> N-Acetyl-L-glutamate 5-phosphate. ATP + N-Acetyl-L-glutamate <=> ADP + N-Acetyl-L-glutamate 5-phosphate (R02649, EC 2.7.2.8). Catalysed by acetylglutamate kinase: BKD03_05730.
(3) N-Acetyl-L-glutamate 5-phosphate <=> N-Acetyl-L-glutamate 5-semialdehyde. N-Acetyl-L-glutamate 5-semialdehyde + Orthophosphate + NADP+ <=> N-Acetyl-L-glutamate 5-phosphate + NADPH + H+ (R03443, EC 1.2.1.38). Catalysed by N-acetyl-gamma-glutamyl-phosphate reductase: BKD03_06995.
(4) N-Acetyl-L-glutamate 5-semialdehyde <=> N-Acetylornithine. N-Acetylornithine + 2-Oxoglutarate <=> N-Acetyl-L-glutamate 5-semialdehyde + L-Glutamate (R02283, EC 2.6.1.11). Catalysed by acetylornithine/N-succinyldiaminopimelate aminotransferase: BKD03_09275.
(5) N-Acetylornithine <=> L-Ornithine. N-Acetylornithine + L-Glutamate <=> L-Ornithine + N-Acetyl-L-glutamate (R02282, EC 2.3.1.35). Catalysed by glutamate N-acetyltransferase / amino-acid N-acetyltransferase: BKD03_12140.

Guanine ribonucleotide biosynthesis, IMP => GDP,GTP (module M00050, complete in this genome):
(1) IMP <=> Xanthosine 5'-phosphate. IMP + NAD+ + H2O <=> Xanthosine 5'-phosphate + NADH + H+ (R01130, EC 1.1.1.205). Catalysed by IMP dehydrogenase: BKD03_02560.
(2) Xanthosine 5'-phosphate <=> GMP. ATP + Xanthosine 5'-phosphate + Ammonia <=> AMP + Diphosphate + GMP (R01230, EC 6.3.5.2). Catalysed by GMP synthase (glutamine-hydrolysing): BKD03_02600. Alternatively: ATP + Xanthosine 5'-phosphate + L-Glutamine + H2O <=> AMP + Diphosphate + GMP + L-Glutamate (R01231, EC 6.3.5.2). Catalysed by GMP synthase (glutamine-hydrolysing): BKD03_02600.
(3) GMP <=> GDP. ATP + GMP <=> ADP + GDP (R00332, EC 2.7.4.8). Catalysed by guanylate kinase: BKD03_08460.
(4) GDP <=> GTP. ATP + GDP <=> ADP + GTP (R00330, EC 2.7.4.6). Catalysed by nucleoside-diphosphate kinase: BKD03_07415.

Pyrimidine ribonucleotide biosynthesis, UMP => UDP/UTP,CDP/CTP (module M00052, complete in this genome):
(1) UMP <=> UDP. ATP + UMP <=> ADP + UDP (R00158, EC 2.7.4.22). Catalysed by uridylate kinase: BKD03_16310.
(2) UDP <=> UTP. ATP + UDP <=> ADP + UTP (R00156, EC 2.7.4.6). Catalysed by nucleoside-diphosphate kinase: BKD03_07415.
(3) UTP <=> CTP. ATP + UTP + Ammonia <=> ADP + Orthophosphate + CTP (R00571, EC 6.3.4.2). Catalysed by CTP synthase: BKD03_16425. Alternatively: ATP + UTP + L-Glutamine + H2O <=> ADP + Orthophosphate + CTP + L-Glutamate (R00573, EC 6.3.4.2). Catalysed by CTP synthase: BKD03_16425.
(4) CTP <=> CDP. ATP + CDP <=> ADP + CTP (R00570, EC 2.7.4.6). Catalysed by nucleoside-diphosphate kinase: BKD03_07415.

Histidine degradation, histidine => N-formiminoglutamate => glutamate (module M00045, complete in this genome):
(1) L-Histidine <=> Urocanate. L-Histidine <=> Urocanate + Ammonia (R01168, EC 4.3.1.3). Catalysed by histidine ammonia-lyase: BKD03_01905.
(2) Urocanate <=> 4-Imidazolone-5-propanoate. 4-Imidazolone-5-propanoate <=> Urocanate + H2O (R02914, EC 4.2.1.49). Catalysed by urocanate hydratase: BKD03_01895.
(3) 4-Imidazolone-5-propanoate <=> N-Formimino-L-glutamate. 4-Imidazolone-5-propanoate + H2O <=> N-Formimino-L-glutamate (R02288, EC 3.5.2.7). Catalysed by imidazolonepropionase: BKD03_01910.
(4) N-Formimino-L-glutamate <=> N-Formyl-L-glutamate. N-Formimino-L-glutamate + H2O <=> N-Formyl-L-glutamate + Ammonia (R02286, EC 3.5.3.13). Catalysed by formimidoylglutamate deiminase: BKD03_01915.
(5) N-Formyl-L-glutamate <=> L-Glutamate. N-Formyl-L-glutamate + H2O <=> Formate + L-Glutamate (R00525, EC 3.5.1.68). Catalysed by N-formylglutamate deformylase: BKD03_01900.

Coenzyme A biosynthesis, pantothenate => CoA (module M00120, complete in this genome):
(1) Pantothenate <=> D-4'-Phosphopantothenate. ATP + Pantothenate <=> ADP + D-4'-Phosphopantothenate (R03018, EC 2.7.1.33). Catalysed by type I pantothenate kinase: BKD03_11350.
(2) D-4'-Phosphopantothenate <=> (R)-4'-Phosphopantothenoyl-L-cysteine. CTP + D-4'-Phosphopantothenate + L-Cysteine <=> CMP + Diphosphate + (R)-4'-Phosphopantothenoyl-L-cysteine (R04231, EC 6.3.2.5). Catalysed by phosphopantothenoylcysteine decarboxylase / phosphopantothenate---cysteine ligase: BKD03_00145.
(3) (R)-4'-Phosphopantothenoyl-L-cysteine <=> Pantetheine 4'-phosphate. (R)-4'-Phosphopantothenoyl-L-cysteine <=> Pantetheine 4'-phosphate + CO2 (R03269, EC 4.1.1.36). Catalysed by phosphopantothenoylcysteine decarboxylase / phosphopantothenate---cysteine ligase: BKD03_00145.
(4) Pantetheine 4'-phosphate <=> Dephospho-CoA. ATP + Pantetheine 4'-phosphate <=> Diphosphate + Dephospho-CoA (R03035, EC 2.7.7.3). Catalysed by pantetheine-phosphate adenylyltransferase: BKD03_06130.
(5) Dephospho-CoA <=> CoA. ATP + Dephospho-CoA <=> ADP + CoA (R00130, EC 2.7.1.24). Catalysed by dephospho-CoA kinase: BKD03_11435.

Biotin biosynthesis, pimeloyl-ACP/CoA => biotin (module M00123, complete in this genome):
(1) Pimeloyl-[acyl-carrier protein] <=> 8-Amino-7-oxononanoate. Pimeloyl-[acyl-carrier protein] + L-Alanine <=> 8-Amino-7-oxononanoate + Acyl-carrier protein + CO2 (R10124, EC 2.3.1.47). Catalysed by 8-amino-7-oxononanoate synthase: BKD03_03185.
(2) New starting compound: Pimeloyl-CoA <=> 8-Amino-7-oxononanoate. Pimeloyl-CoA + L-Alanine <=> 8-Amino-7-oxononanoate + CoA + CO2 (R03210, EC 2.3.1.47). Catalysed by 8-amino-7-oxononanoate synthase: BKD03_03185.
(3) 8-Amino-7-oxononanoate <=> 7,8-Diaminononanoate. S-Adenosyl-L-methionine + 8-Amino-7-oxononanoate <=> S-Adenosyl-4-methylthio-2-oxobutanoate + 7,8-Diaminononanoate (R03231, EC 2.6.1.62). Catalysed by adenosylmethionine---8-amino-7-oxononanoate aminotransferase: BKD03_03175.
(4) 7,8-Diaminononanoate <=> Dethiobiotin. ATP + 7,8-Diaminononanoate + CO2 <=> ADP + Orthophosphate + Dethiobiotin (R03182, EC 6.3.3.3). Catalysed by dethiobiotin synthetase: BKD03_03180.
(5) Dethiobiotin <=> Biotin. Dethiobiotin + Sulfur donor + 2 S-Adenosyl-L-methionine + 2 e- + 2 H+ <=> Biotin + 2 L-Methionine + 2 5'-Deoxyadenosine (R01078, EC 2.8.1.6). Catalysed by biotin synthase: BKD03_03190.

Denitrification, nitrate => nitrogen (module M00529, complete in this genome):
(1) Nitrate <=> Nitrite. Nitrite + Acceptor + H2O <=> Nitrate + Reduced acceptor (R00798, EC 1.7.99.-). Catalysed by nitrate reductase / nitrite oxidoreductase, alpha subunit: BKD03_04955; nitrate reductase / nitrite oxidoreductase, beta subunit: BKD03_04960; nitrate reductase gamma subunit: BKD03_04970.
(2) Nitrite <=> Nitric oxide. Nitric oxide + H2O + Ferricytochrome c <=> Nitrite + Ferrocytochrome c + H+ (R00783, EC 1.7.2.1). Catalysed by nitrite reductase (NO-forming): BKD03_05110. Alternatively: Nitric oxide + H2O + Oxidized azurin <=> Nitrite + Reduced azurin + H+ (R00785, EC 1.7.2.1). Catalysed by nitrite reductase (NO-forming): BKD03_05110.
(3) Nitric oxide <=> Nitrous oxide. 2 Nitric oxide + 2 Ferrocytochrome c + 2 H+ <=> Nitrous oxide + 2 Ferricytochrome c + H2O (R00294, EC 1.7.2.5). Catalysed by nitric oxide reductase subunit C: BKD03_05180; nitric oxide reductase subunit B: BKD03_05175.
(4) Nitrous oxide <=> Nitrogen. Nitrogen + 2 Ferricytochrome c + H2O <=> Nitrous oxide + 2 Ferrocytochrome c + 2 H+ (R02804, EC 1.7.2.4). Catalysed by nitrous-oxide reductase: BKD03_05070.

Molybdenum cofactor biosynthesis, GTP => molybdenum cofactor (module M00880, complete in this genome):
(1) GTP <=> (8S)-3',8-Cyclo-7,8-dihydroguanosine 5'-triphosphate. GTP + S-Adenosyl-L-methionine + Reduced acceptor <=> (8S)-3',8-Cyclo-7,8-dihydroguanosine 5'-triphosphate + 5'-Deoxyadenosine + L-Methionine + Acceptor (R09394, EC 4.1.99.22). Catalysed by GTP 3',8-cyclase: BKD03_16545.
(2) (8S)-3',8-Cyclo-7,8-dihydroguanosine 5'-triphosphate <=> Precursor Z. (8S)-3',8-Cyclo-7,8-dihydroguanosine 5'-triphosphate + H2O <=> Precursor Z + Diphosphate (R11372, EC 4.6.1.17). Catalysed by cyclic pyranopterin monophosphate synthase: BKD03_16390.
(3) Precursor Z <=> Molybdopterin. Precursor Z + 2 Thiocarboxy-[sulfur-carrier protein] <=> Molybdopterin + 2 Sulfur-carrier protein (R09395, EC 2.8.1.12). Catalysed by molybdopterin synthase catalytic subunit: BKD03_07400.
(4) Molybdopterin <=> Adenylated molybdopterin. ATP + Molybdopterin <=> Diphosphate + Adenylated molybdopterin (R09726, EC 2.7.7.75). Catalysed by molybdopterin adenylyltransferase: BKD03_04270.
(5) Adenylated molybdopterin <=> Molybdoenzyme molybdenum cofactor. Adenylated molybdopterin + Molybdate <=> Molybdoenzyme molybdenum cofactor + AMP + H2O (R09735, EC 2.10.1.1). Catalysed by molybdopterin molybdotransferase: BKD03_16385.

GABA (gamma-Aminobutyrate) shunt (module M00027, complete in this genome):
(1) L-Glutamate <=> 4-Aminobutanoate. L-Glutamate <=> 4-Aminobutanoate + CO2 (R00261, EC 4.1.1.15). Catalysed by glutamate decarboxylase: BKD03_02495.
(2) 4-Aminobutanoate <=> Succinate semialdehyde. 4-Aminobutanoate + Pyruvate <=> Succinate semialdehyde + L-Alanine (R10178, EC 2.6.1.96). Catalysed by 4-aminobutyrate---pyruvate transaminase: BKD03_09885.
(3) Succinate semialdehyde <=> Succinate. Succinate semialdehyde + NAD+ + H2O <=> Succinate + NADH + H+ (R00713, EC 1.2.1.16). Catalysed by succinate-semialdehyde dehydrogenase / glutarate-semialdehyde dehydrogenase: BKD03_02745, gabD (BKD03_13580). Alternatively: Succinate semialdehyde + NADP+ + H2O <=> Succinate + NADPH + H+ (R00714, EC 1.2.1.16, 1.2.1.79). Catalysed by succinate-semialdehyde dehydrogenase / glutarate-semialdehyde dehydrogenase: BKD03_02745, gabD.

Adenine ribonucleotide biosynthesis, IMP => ADP,ATP (module M00049, complete in this genome):
(1) IMP <=> N6-(1,2-Dicarboxyethyl)-AMP. GTP + IMP + L-Aspartate <=> GDP + Orthophosphate + N6-(1,2-Dicarboxyethyl)-AMP (R01135, EC 6.3.4.4). Catalysed by adenylosuccinate synthase: BKD03_13395.
(2) N6-(1,2-Dicarboxyethyl)-AMP <=> AMP. N6-(1,2-Dicarboxyethyl)-AMP <=> Fumarate + AMP (R01083, EC 4.3.2.2). Catalysed by adenylosuccinate lyase: BKD03_06710.
(3) AMP <=> ADP. ATP + AMP <=> 2 ADP (R00127, EC 2.7.4.3). Catalysed by adenylate kinase: BKD03_16065.
(4) ADP <=> ATP. ATP + NDP <=> ADP + Nucleoside triphosphate (R00331, EC 2.7.4.6). Catalysed by nucleoside-diphosphate kinase: BKD03_07415.

Assimilatory sulfate reduction, sulfate => H2S (module M00176, complete in this genome):
(1) Sulfate <=> Adenylyl sulfate. ATP + Sulfate <=> Diphosphate + Adenylyl sulfate (R00529, EC 2.7.7.4). Catalysed by bifunctional enzyme CysN/CysC: BKD03_09870; sulfate adenylyltransferase subunit 2: BKD03_09875.
(2) Adenylyl sulfate <=> 3'-Phosphoadenylyl sulfate. ATP + Adenylyl sulfate <=> ADP + 3'-Phosphoadenylyl sulfate (R00509, EC 2.7.1.25). Catalysed by bifunctional enzyme CysN/CysC: BKD03_09870.
(3) 3'-Phosphoadenylyl sulfate <=> Sulfite. Thioredoxin + 3'-Phosphoadenylyl sulfate <=> Thioredoxin disulfide + Sulfite + Adenosine 3',5'-bisphosphate (R02021, EC 1.8.4.8). Catalysed by phosphoadenosine phosphosulfate reductase: BKD03_09930.
(4) Sulfite <=> Hydrogen sulfide. Hydrogen sulfide + 3 NADP+ + 3 H2O <=> Sulfite + 3 NADPH + 3 H+ (R00858, EC 1.8.1.2). Catalysed by sulfite reductase (NADPH) flavoprotein alpha-component: BKD03_05245; sulfite reductase (NADPH) hemoprotein beta-component: BKD03_09935.

Glycine cleavage system (module M00621, complete in this genome):
(1) Glycine + Lipoylprotein <=> [Protein]-S8-aminomethyldihydrolipoyllysine + CO2 (R03425, EC 1.4.4.2). Catalysed by glycine cleavage system P protein (glycine dehydrogenase): BKD03_04380.
(2) [Protein]-S8-aminomethyldihydrolipoyllysine + Tetrahydrofolate <=> Dihydrolipoylprotein + 5,10-Methylenetetrahydrofolate + Ammonia (R04125, EC 2.1.2.10). Catalysed by glycine cleavage system T protein (aminomethyltransferase): BKD03_04390.
(3) Dihydrolipoylprotein <=> Lipoylprotein. Dihydrolipoylprotein + NAD+ <=> Lipoylprotein + NADH + H+ (R03815, EC 1.8.1.4). Catalysed by dihydrolipoyl dehydrogenase: BKD03_03875, BKD03_06270, BKD03_12250.
(4) From the substrate of step 2: Glycine + Tetrahydrofolate <=> Ammonia + 5,10-Methylenetetrahydrofolate. Glycine + Tetrahydrofolate + NAD+ <=> 5,10-Methylenetetrahydrofolate + Ammonia + CO2 + NADH + H+ (R01221, EC 1.4.1.27). Catalysed by glycine cleavage system P protein (glycine dehydrogenase): BKD03_04380; dihydrolipoyl dehydrogenase: BKD03_03875, BKD03_06270, BKD03_12250; glycine cleavage system T protein (aminomethyltransferase): BKD03_04390; glycine cleavage system H protein: BKD03_04385.

Leucine biosynthesis, 2-oxoisovalerate => 2-oxoisocaproate (module M00432, complete in this genome):
(1) 3-Methyl-2-oxobutanoic acid + Acetyl-CoA <=> alpha-Isopropylmalate. alpha-Isopropylmalate + CoA <=> Acetyl-CoA + 3-Methyl-2-oxobutanoic acid + H2O (R01213, EC 2.3.3.13). Catalysed by 2-isopropylmalate synthase: BKD03_07485, BKD03_13990.
(2) alpha-Isopropylmalate => (2R,3S)-3-Isopropylmalate. alpha-Isopropylmalate <=> 2-Isopropylmaleate + H2O (R03968, EC 4.2.1.33). Catalysed by 3-isopropylmalate/(R)-2-methylmalate dehydratase large subunit: BKD03_12305; 3-isopropylmalate/(R)-2-methylmalate dehydratase small subunit: BKD03_02155. Then: (2R,3S)-3-Isopropylmalate <=> 2-Isopropylmaleate + H2O (R04001, EC 4.2.1.33). Catalysed by 3-isopropylmalate/(R)-2-methylmalate dehydratase large subunit: BKD03_12305; 3-isopropylmalate/(R)-2-methylmalate dehydratase small subunit: BKD03_02155.
(3) (2R,3S)-3-Isopropylmalate <=> 4-Methyl-2-oxopentanoate. (2R,3S)-3-Isopropylmalate + NAD+ <=> (2S)-2-Isopropyl-3-oxosuccinate + NADH + H+ (R04426, EC 1.1.1.85). Catalysed by 3-isopropylmalate dehydrogenase: BKD03_02120. Then: 4-Methyl-2-oxopentanoate + CO2 <=> (2S)-2-Isopropyl-3-oxosuccinate (R01652). Non-enzymatic.

Lipoic acid biosynthesis, plants and bacteria, octanoyl-ACP => dihydrolipoyl-E2/H (module M00881, complete in this genome):
(1) Octanoyl-[acp] <=> [Lipoyl-carrier protein E2]-N6-octanoyl-L-lysine. Octanoyl-[acp] + Lipoyl-carrier protein E2 <=> [Lipoyl-carrier protein E2]-N6-octanoyl-L-lysine + Acyl-carrier protein (R12427, EC 2.3.1.181). Catalysed by lipoyl(octanoyl) transferase: BKD03_03750.
(2) [Lipoyl-carrier protein E2]-N6-octanoyl-L-lysine <=> Enzyme N6-(dihydrolipoyl)lysine. [Lipoyl-carrier protein E2]-N6-octanoyl-L-lysine + [Fe-S] cluster scaffold protein carrying a [4Fe-4S]2+ cluster + 2 S-Adenosyl-L-methionine + 2 Reduced [2Fe-2S] ferredoxin + 8 H+ <=> Enzyme N6-(dihydrolipoyl)lysine + [Fe-S] cluster scaffold protein + 2 Hydrogen sulfide + 4 Fe2+ + 2 L-Methionine + 2 5'-Deoxyadenosine + 2 Oxidized [2Fe-2S] ferredoxin (R12423, EC 2.8.1.8). Catalysed by lipoyl synthase: BKD03_06260.
(3) From the substrate of step 1: Octanoyl-[acp] <=> [Glycine cleavage system H]-N6-octanoyl-L-lysine. Octanoyl-[acp] + Glycine cleavage system H <=> [Glycine cleavage system H]-N6-octanoyl-L-lysine + Acyl-carrier protein (R12428, EC 2.3.1.181). Catalysed by lipoyl(octanoyl) transferase: BKD03_03750.
(4) [Glycine cleavage system H]-N6-octanoyl-L-lysine <=> Dihydrolipoylprotein. [Glycine cleavage system H]-N6-octanoyl-L-lysine + [Fe-S] cluster scaffold protein carrying a [4Fe-4S]2+ cluster + 2 S-Adenosyl-L-methionine + 2 Reduced [2Fe-2S] ferredoxin + 8 H+ <=> Dihydrolipoylprotein + [Fe-S] cluster scaffold protein + 2 Hydrogen sulfide + 4 Fe2+ + 2 L-Methionine + 2 5'-Deoxyadenosine + 2 Oxidized [2Fe-2S] ferredoxin (R12424, EC 2.8.1.8). Catalysed by lipoyl synthase: BKD03_06260.

Guanine ribonucleotide degradation, GMP => Urate (module M00959, complete in this genome):
(1) GMP <=> Guanosine. GMP + H2O <=> Guanosine + Orthophosphate (R01227, EC 3.1.3.5). Catalysed by 5'/3'-nucleotidase: BKD03_06520.
(2) Guanosine <=> Guanine. Guanosine + Orthophosphate <=> Guanine + alpha-D-Ribose 1-phosphate (R02147, EC 2.4.2.1). Catalysed by purine-nucleoside/S-methyl-5'-thioadenosine phosphorylase / adenosine deaminase: BKD03_14160.
(3) Guanine <=> Xanthine. Guanine + H2O <=> Xanthine + Ammonia (R01676, EC 3.5.4.3). Catalysed by guanine deaminase: BKD03_09020.
(4) Xanthine <=> Urate. Reaction R02103 (BKD03_09045, BKD03_09040), as in step 7 of module M00958.

Ectoine degradation, ectoine => aspartate (module M00919, complete in this genome):
(1) Ectoine <=> N(alpha)-Acetyl-L-2,4-diaminobutyrate. Ectoine + H2O <=> N(alpha)-Acetyl-L-2,4-diaminobutyrate (R09800, EC 3.5.4.44). Catalysed by ectoine hydrolase: BKD03_11990.
(2) N(alpha)-Acetyl-L-2,4-diaminobutyrate <=> L-2,4-Diaminobutanoate. N(alpha)-Acetyl-L-2,4-diaminobutyrate + H2O <=> L-2,4-Diaminobutanoate + Acetate (R09801, EC 3.5.1.125). Catalysed by N2-acetyl-L-2,4-diaminobutanoate deacetylase: BKD03_11985.
(3) L-2,4-Diaminobutanoate <=> L-Aspartate 4-semialdehyde. L-Glutamate + L-Aspartate 4-semialdehyde <=> 2-Oxoglutarate + L-2,4-Diaminobutanoate (R06977, EC 2.6.1.76). Catalysed by L-2,4-diaminobutyrate transaminase: BKD03_12015.
(4) L-Aspartate 4-semialdehyde <=> L-Aspartate. L-Aspartate 4-semialdehyde + NAD+ + H2O <=> L-Aspartate + NADH + H+ (R09805, EC 1.2.1.-). Catalysed by aspartate-semialdehyde dehydrogenase: BKD03_12010.

Serine biosynthesis, glycerate-3P => serine (module M00020, complete in this genome):
(1) 3-Phospho-D-glycerate <=> 3-Phosphonooxypyruvate. 3-Phospho-D-glycerate + NAD+ <=> 3-Phosphonooxypyruvate + NADH + H+ (R01513, EC 1.1.1.95). Catalysed by D-3-phosphoglycerate dehydrogenase / 2-oxoglutarate reductase: BKD03_03020, BKD03_13385.
(2) 3-Phosphonooxypyruvate <=> O-Phospho-L-serine. O-Phospho-L-serine + 2-Oxoglutarate <=> 3-Phosphonooxypyruvate + L-Glutamate (R04173, EC 2.6.1.52). Catalysed by phosphoserine aminotransferase: BKD03_13380.
(3) O-Phospho-L-serine <=> L-Serine. O-Phospho-L-serine + H2O <=> L-Serine + Orthophosphate (R00582, EC 3.1.3.3). Catalysed by phosphoserine phosphatase: BKD03_14985.

Proline biosynthesis, glutamate => proline (module M00015, complete in this genome):
(1) L-Glutamate <=> L-Glutamyl 5-phosphate. ATP + L-Glutamate <=> ADP + L-Glutamyl 5-phosphate (R00239, EC 2.7.2.11). Catalysed by glutamate 5-kinase: BKD03_12640.
(2) L-Glutamyl 5-phosphate <=> L-Glutamate 5-semialdehyde. L-Glutamate 5-semialdehyde + Orthophosphate + NADP+ <=> L-Glutamyl 5-phosphate + NADPH + H+ (R03313, EC 1.2.1.41). Catalysed by glutamate-5-semialdehyde dehydrogenase: BKD03_12645.
(3) L-Glutamate 5-semialdehyde <=> (S)-1-Pyrroline-5-carboxylate. L-Glutamate 5-semialdehyde <=> (S)-1-Pyrroline-5-carboxylate + H2O (R03314). Non-enzymatic.
(4) (S)-1-Pyrroline-5-carboxylate <=> L-Proline. L-Proline + NADP+ <=> (S)-1-Pyrroline-5-carboxylate + NADPH + H+ (R01251, EC 1.5.1.2). Catalysed by pyrroline-5-carboxylate reductase: BKD03_04660.

Propanoyl-CoA metabolism, propanoyl-CoA => succinyl-CoA (module M00741, complete in this genome):
(1) Propanoyl-CoA <=> (S)-Methylmalonyl-CoA. ATP + Propanoyl-CoA + HCO3- <=> ADP + Orthophosphate + (S)-Methylmalonyl-CoA (R01859, EC 6.4.1.3). Catalysed by propionyl-CoA carboxylase alpha subunit: BKD03_16175; propionyl-CoA carboxylase beta subunit: BKD03_16180.
(2) (S)-Methylmalonyl-CoA <=> (R)-Methylmalonyl-CoA. (R)-Methylmalonyl-CoA <=> (S)-Methylmalonyl-CoA (R02765, EC 5.1.99.1). Catalysed by methylmalonyl-CoA/ethylmalonyl-CoA epimerase: BKD03_06860.
(3) (R)-Methylmalonyl-CoA <=> Succinyl-CoA (R00833, EC 5.4.99.2). Catalysed by methylmalonyl-CoA mutase: BKD03_16170.

UDP-Glc biosynthesis, Glc => UDP-Glc (module M00549, complete in this genome):
(1) alpha-D-Glucose <=> alpha-D-Glucose 6-phosphate. ATP + alpha-D-Glucose <=> ADP + alpha-D-Glucose 6-phosphate (R01786, EC 2.7.1.2). Catalysed by glucokinase: BKD03_05845.
(2) alpha-D-Glucose 6-phosphate <=> D-Glucose 1-phosphate. D-Glucose 1-phosphate <=> alpha-D-Glucose 6-phosphate (R00959, EC 5.4.2.2). Catalysed by phosphoglucomutase: BKD03_10560.
(3) D-Glucose 1-phosphate <=> UDP-glucose. UTP + D-Glucose 1-phosphate <=> Diphosphate + UDP-glucose (R00289, EC 2.7.7.9). Catalysed by UTP--glucose-1-phosphate uridylyltransferase: BKD03_01140.

Betaine biosynthesis, choline => betaine (module M00555, complete in this genome):
(1) Choline <=> Betaine aldehyde. Choline + Acceptor <=> Betaine aldehyde + Reduced acceptor (R01025, EC 1.1.99.1). Catalysed by choline dehydrogenase: BKD03_08080.
(2) Betaine aldehyde <=> Betaine. Betaine aldehyde + NAD+ + H2O <=> Betaine + NADH + 2 H+ (R02565, EC 1.2.1.8). Catalysed by betaine-aldehyde dehydrogenase: BKD03_08085. Alternatively: Betaine aldehyde + NADP+ + H2O <=> Betaine + NADPH + 2 H+ (R02566, EC 1.2.1.8). Catalysed by betaine-aldehyde dehydrogenase: BKD03_08085.

Phosphatidylcholine (PC) biosynthesis, PE => PC (module M00091, complete in this genome):
(1) Phosphatidylethanolamine <=> Phosphatidyl-N-methylethanolamine. S-Adenosyl-L-methionine + Phosphatidylethanolamine <=> S-Adenosyl-L-homocysteine + Phosphatidyl-N-methylethanolamine (R02056, EC 2.1.1.17). Catalysed by phosphatidylethanolamine/phosphatidyl-N-methylethanolamine N-methyltransferase: BKD03_11150.
